One subsystem of Lactobacillus rhamnosus strain 784_LRHA (Tjmoutinho/Lactobacillus), a genome-scale metabolic model of Lacticaseibacillus rhamnosus: 6 reactions and 7 genes.
The model file names no subsystems; reactions are grouped by the subsystem or pathway that their identifiers have in BiGG, VMH, KEGG or MetaCyc, so a group may be only a fragment of its pathway.

- dTDPglucose → H2O + dTDP-4-oxo-6-deoxy-D-glucose in the cytosol. dTDPglucose 4,6-hydro-lyase (EC 4.2.1.46), encoded by 47715__SBML_DOTpSBML_DOT__peg_._2015.
- dTDP-4-oxo-6-deoxy-D-glucose ⇌ dTDP-4-oxo-L-rhamnose in the cytosol. dTDP-4-dehydro-6-deoxy-D-glucose 3,5-epimerase (EC 5.1.3.13), encoded by 47715__SBML_DOTpSBML_DOT__peg_._1165 or 47715__SBML_DOTpSBML_DOT__peg_._2014.
- H2O + Inositol 3-phosphate → Phosphate + L-Inositol in the cytosol. 1D-myo-Inositol 3-phosphate phosphohydrolase (EC 3.1.3.25), encoded by 47715__SBML_DOTpSBML_DOT__peg_._1755.
- NAD + L-Inositol ⇌ NADH + H+ + 2-Inosose in the cytosol. myo-Inositol:NAD+ 2-oxidoreductase (EC 1.1.1.18), encoded by 47715__SBML_DOTpSBML_DOT__peg_._1444.
- ATP + Streptomycin ⇌ ADP + Streptomycin 6-phosphate in the cytosol. ATP:streptomycin 6-phosphotransferase (EC 2.7.1.72), encoded by 47715__SBML_DOTpSBML_DOT__peg_._296.
- ATP + D-Glucose ⇌ ADP + H+ + D-glucose-6-phosphate in the cytosol. ATP:D-glucose 6-phosphotransferase (EC 2.7.1.1, 2.7.1.2), encoded by 47715__SBML_DOTpSBML_DOT__peg_._2756.

Genes: 47715__SBML_DOTpSBML_DOT__peg_._1165, 47715__SBML_DOTpSBML_DOT__peg_._2014, 47715__SBML_DOTpSBML_DOT__peg_._2015, 47715__SBML_DOTpSBML_DOT__peg_._1444, 47715__SBML_DOTpSBML_DOT__peg_._1755, 47715__SBML_DOTpSBML_DOT__peg_._296, 47715__SBML_DOTpSBML_DOT__peg_._2756

Subsystem: Streptomycin biosynthesis